A KEGG organism pathway
Organism: Corynebacterium diphtheriae INCA 402 (Prokaryotes > Bacteria > Actinomycetota > Corynebacterium)
Derived from the reference map by orthology, which does not show that the pathway is active here.

Reaction sequence 1 (genes listed for only part of it):
Step 1: GTP => 2,5-Diamino-6-(5-phospho-D-ribosylamino)pyrimidin-4(3H)-one. GTP + 4 H2O <=> Formate + 2,5-Diamino-6-(5-phospho-D-ribosylamino)pyrimidin-4(3H)-one + 2 Orthophosphate (R00425, EC 3.5.4.25). Catalysed by 3,4-dihydroxy 2-butanone 4-phosphate synthase / GTP cyclohydrolase II: ribA (CDB402_1221).
Step 2: 2,5-Diamino-6-(5-phospho-D-ribosylamino)pyrimidin-4(3H)-one => 5-Amino-6-(5'-phosphoribosylamino)uracil. 2,5-Diamino-6-(5-phospho-D-ribosylamino)pyrimidin-4(3H)-one + H2O <=> 5-Amino-6-(5'-phosphoribosylamino)uracil + Ammonia (R03459, EC 3.5.4.26). Catalysed by diaminohydroxyphosphoribosylaminopyrimidine deaminase / 5-amino-6-(5-phosphoribosylamino)uracil reductase: CDB402_1223.
Step 3: 5-Amino-6-(5'-phosphoribosylamino)uracil => 5-Amino-6-(5'-phospho-D-ribitylamino)uracil. 5-Amino-6-(5'-phospho-D-ribitylamino)uracil + NADP+ <=> 5-Amino-6-(5'-phosphoribosylamino)uracil + NADPH + H+ (R03458, EC 1.1.1.193). Catalysed by diaminohydroxyphosphoribosylaminopyrimidine deaminase / 5-amino-6-(5-phosphoribosylamino)uracil reductase: CDB402_1223.
Step 4: 5-Amino-6-(5'-phospho-D-ribitylamino)uracil => 5-Amino-6-(1-D-ribitylamino)uracil. Reaction R07280. No gene is listed for this step.
Step 5: New starting compound: D-Ribulose 5-phosphate => L-3,4-Dihydroxybutan-2-one 4-phosphate. D-Ribulose 5-phosphate <=> L-3,4-Dihydroxybutan-2-one 4-phosphate + Formate (R07281, EC 4.1.99.12). Catalysed by 3,4-dihydroxy 2-butanone 4-phosphate synthase / GTP cyclohydrolase II: ribA.
Step 6: 5-Amino-6-(1-D-ribitylamino)uracil + L-3,4-Dihydroxybutan-2-one 4-phosphate => 6,7-Dimethyl-8-(D-ribityl)lumazine. 5-Amino-6-(1-D-ribitylamino)uracil + L-3,4-Dihydroxybutan-2-one 4-phosphate <=> 6,7-Dimethyl-8-(D-ribityl)lumazine + 2 H2O + Orthophosphate (R04457, EC 2.5.1.78). Catalysed by 6,7-dimethyl-8-ribityllumazine synthase: ribH (CDB402_1220).
Step 7: 6,7-Dimethyl-8-(D-ribityl)lumazine => Riboflavin. 2 6,7-Dimethyl-8-(D-ribityl)lumazine <=> Riboflavin + 5-Amino-6-(1-D-ribitylamino)uracil (R00066, EC 2.5.1.9). Catalysed by riboflavin synthase: ribE (CDB402_1222).
Step 8: Riboflavin => FMN. ATP + Riboflavin <=> ADP + FMN (R00549, EC 2.7.1.26). Catalysed by riboflavin kinase / FMN adenylyltransferase: CDB402_1380.
Step 9: FMN => FAD. ATP + FMN <=> Diphosphate + FAD (R00161, EC 2.7.7.2). Catalysed by riboflavin kinase / FMN adenylyltransferase: CDB402_1380.

Further reactions:
FMN => Reduced FMN. Reduced FMN + NADP+ <=> FMN + NADPH + H+ (R05706, EC 1.5.1.38). Catalysed by FMN reductase: CDB402_1347.

This pathway is Riboflavin metabolism - Corynebacterium diphtheriae INCA 402.
KEGG pathway cdh00740
Class: Metabolism > Metabolism of cofactors and vitamins
